# Cardiolipin Biosynthesis CL(8:0/14:0/a-17:0/i-18:0) (SMP0230351)

Organism: Homo sapiens
Category: Metabolite Pathway / Metabolic

## Description
Cardiolipin (CL) is an important component of the inner mitochondrial membrane where it constitutes about 20% of the total lipid composition. It is essential for the optimal function of numerous enzymes that are involved in mitochondrial energy metabolism (Wikipedia). Cardiolipin biosynthesis occurs mainly in the mitochondria, but there also exists an alternative synthesis route for CDP-diacylglycerol that takes place in the endoplasmic reticulum. This second route may supplement this pathway. All membrane-localized enzymes are coloured dark green in the image. First, dihydroxyacetone phosphate (or glycerone phosphate) from glycolysis is used by the cytosolic enzyme glycerol-3-phosphate dehydrogenase [NAD(+)] to synthesize sn-glycerol 3-phosphate. Second, the mitochondrial outer membrane enzyme glycerol-3-phosphate acyltransferase esterifies an acyl-group to the sn-1 position of sn-glycerol 3-phosphate to form 1-acyl-sn-glycerol 3-phosphate (lysophosphatidic acid or LPA). Third, the enzyme 1-acyl-sn-glycerol-3-phosphate acyltransferase converts LPA into phosphatidic acid (PA or 1,2-diacyl-sn-glycerol 3-phosphate) by esterifying an acyl-group to the sn-2 position of the glycerol backbone. PA is then transferred to the inner mitochondrial membrane to continue cardiolipin synthesis. Fourth, magnesium-dependent phosphatidate cytidylyltransferase catalyzes the conversion of PA into CDP-diacylglycerol. Fifth, CDP-diacylglycerol--glycerol-3-phosphate 3-phosphatidyltransferase synthesizes phosphatidylglycerophosphate (PGP). Sixth, phosphatidylglycerophosphatase and protein-tyrosine phosphatase dephosphorylates PGP to form phosphatidylglycerol (PG). Last, cardiolipin synthase catalyzes the synthesis of cardiolipin by transferring a phosphatidyl group from a second CDP-diacylglycerol to PG. It requires a divalent metal cation cofactor.

## Reactions among these elements
1. Dihydroxyacetone phosphate + NADH => Glycerol 3-phosphate + NAD; catalyst: Glycerol-3-phosphate dehydrogenase [NAD(+)], cytoplasmic (GPD1)
2. Octanoyl-CoA + Glycerol 3-phosphate => Coenzyme A + LysoPA(8:0/0:0); catalyst: Glycerol-3-phosphate acyltransferase (GPAM)
3. LysoPA(8:0/0:0) + Tetradecanoyl-CoA  => Coenzyme A + PA(8:0/14:0); catalyst: 1-Acyl-sn-glycerol-3-phosphate acyltransferase epsilon

## Proteins
Glycerol-3-phosphate dehydrogenase [NAD(+)], cytoplasmic (GPD1, P21695); 1-Acyl-sn-glycerol-3-phosphate acyltransferase epsilon (AGPAT5, Q9NUQ2); Phosphatidate cytidylyltransferase 2 (CDS2, O95674); CDP-diacylglycerol--glycerol-3-phosphate 3-phosphatidyltransferase, mitochondrial (PGS1, Q32NB8); Phosphatidylglycerophosphatase and protein-tyrosine phosphatase 1 (PTPMT1, Q8WUK0); Cardiolipin synthase (CRLS1, Q9UJA2); Glycerol-3-phosphate acyltransferase

## Genes in the diagram
GPAM

## Metabolites
CDP-DG(a-17:0/i-18:0); Coenzyme A; Cytidine monophosphate; Cytidine triphosphate; Dihydroxyacetone phosphate; Glycerol 3-phosphate; Hydrogen Ion; LysoPA(8:0/0:0); NAD; NADH; Octanoyl-CoA; PA(8:0/14:0); PG(16:0/16:0); Phosphate; Pyrophosphate; Tetradecanoyl-CoA ; Water

## References
PMID 16678169, PMID 21173190, PMID 22409430, PMID 16460752, PMID 24549054, PMID 7772607, PMID 14702039, PMID 17974005